A KEGG organism pathway
Organism: Dehalococcoides mccartyi VS (Prokaryotes > Bacteria > Chloroflexota > Dehalococcoides)
Projected from a reference pathway through KEGG orthologs, so not all of it need apply to this organism.

[Reaction sequence 1 (genes listed for only part of it)]
(1) alpha-D-Glucose => alpha-D-Glucose 6-phosphate. ATP + alpha-D-Glucose <=> ADP + alpha-D-Glucose 6-phosphate (R01786, EC 2.7.1.2). Catalysed by glucokinase: nagC (DhcVS_49).
(2) alpha-D-Glucose 6-phosphate <=> D-Fructose 6-phosphate (R13199, EC 5.3.1.9). Catalysed by glucose/mannose-6-phosphate isomerase: pgi (DhcVS_450).
(3) D-Fructose 6-phosphate => D-Fructose 1,6-bisphosphate. ATP + D-Fructose 6-phosphate <=> ADP + D-Fructose 1,6-bisphosphate (R00756, EC 2.7.1.11). Catalysed by 6-phosphofructokinase 2: DhcVS_1128.
(4) D-Fructose 1,6-bisphosphate <=> Glycerone phosphate + D-Glyceraldehyde 3-phosphate (R01068, EC 4.1.2.13). Catalysed by fructose 1,6-bisphosphate aldolase/phosphatase: fbp (DhcVS_1007).
(5) Glycerone phosphate <=> D-Glyceraldehyde 3-phosphate. D-Glyceraldehyde 3-phosphate <=> Glycerone phosphate (R01015, EC 5.3.1.1). Catalysed by triosephosphate isomerase (TIM): tpiA (DhcVS_649).
(6) D-Glyceraldehyde 3-phosphate <=> 3-Phospho-D-glyceroyl phosphate. D-Glyceraldehyde 3-phosphate + Orthophosphate + NAD+ <=> 3-Phospho-D-glyceroyl phosphate + NADH + H+ (R01061, EC 1.2.1.12). Catalysed by glyceraldehyde 3-phosphate dehydrogenase (phosphorylating): gap (DhcVS_531).
(7) 3-Phospho-D-glyceroyl phosphate <=> 3-Phospho-D-glycerate. ATP + 3-Phospho-D-glycerate <=> ADP + 3-Phospho-D-glyceroyl phosphate (R01512, EC 2.7.2.3). Catalysed by phosphoglycerate kinase: pgk (DhcVS_651).
(8) 3-Phospho-D-glycerate <=> 2-Phospho-D-glycerate. 2-Phospho-D-glycerate <=> 3-Phospho-D-glycerate (R01518, EC 5.4.2.12). Catalysed by 2,3-bisphosphoglycerate-independent phosphoglycerate mutase: DhcVS_1517, DhcVS_650.
(9) 2-Phospho-D-glycerate <=> Phosphoenolpyruvate. 2-Phospho-D-glycerate <=> Phosphoenolpyruvate + H2O (R00658, EC 4.2.1.11). Catalysed by enolase 1/2/3: eno (DhcVS_533).
(10) Phosphoenolpyruvate => Pyruvate. Reaction R00200. No gene is listed for this step.

[Further reactions]
D-Fructose 1,6-bisphosphate => D-Fructose 6-phosphate. D-Fructose 1,6-bisphosphate + H2O <=> D-Fructose 6-phosphate + Orthophosphate (R00762, EC 3.1.3.11). Catalysed by fructose 1,6-bisphosphate aldolase/phosphatase: fbp.
Pyruvate <=> Acetyl-CoA. 2 Reduced ferredoxin + Acetyl-CoA + CO2 + 2 H+ <=> 2 Oxidized ferredoxin + Pyruvate + CoA (R01196, EC 1.2.7.1). Catalysed by pyruvate ferredoxin oxidoreductase alpha subunit: porA (DhcVS_632); pyruvate ferredoxin oxidoreductase beta subunit: porB (DhcVS_633); pyruvate ferredoxin oxidoreductase delta subunit: porD (DhcVS_631); pyruvate ferredoxin oxidoreductase gamma subunit: porG (DhcVS_630).
beta-D-Glucose => beta-D-Glucose 6-phosphate. ATP + beta-D-Glucose <=> ADP + beta-D-Glucose 6-phosphate (R01600, EC 2.7.1.2). Catalysed by glucokinase: nagC.
alpha-D-Glucose 6-phosphate <=> beta-D-Glucose 6-phosphate (R02739, EC 5.3.1.9). Catalysed by glucose/mannose-6-phosphate isomerase: pgi.
alpha-D-Glucose 6-phosphate <=> beta-D-Fructose 6-phosphate (R02740, EC 5.3.1.9). Catalysed by glucose/mannose-6-phosphate isomerase: pgi.
Pyruvate <=> Phosphoenolpyruvate. ATP + Pyruvate + H2O <=> AMP + Phosphoenolpyruvate + Orthophosphate (R00199, EC 2.7.9.2). Catalysed by pyruvate, water dikinase: ppsA (DhcVS_494).
Acetate => Acetyl-CoA. ATP + Acetate + CoA <=> AMP + Diphosphate + Acetyl-CoA (R00235, EC 6.2.1.1). Catalysed by acetyl-CoA synthetase: acs (DhcVS_992).

[Compounds on the reference map, across all species]
Pyruvate; Acetyl-CoA; D-Glucose; Acetate; Oxaloacetate; Thiamin diphosphate; Phosphoenolpyruvate; Acetaldehyde; D-Fructose 6-phosphate; D-Glucose 1-phosphate; Glycerone phosphate; D-Glyceraldehyde 3-phosphate; (S)-Lactate; 3-Phospho-D-glycerate; beta-D-Glucose; 3-Phospho-D-glyceroyl phosphate; alpha-D-Glucose; D-Fructose 1,6-bisphosphate; Ethanol; 2-Phospho-D-glycerate; alpha-D-Glucose 6-phosphate; 2,3-Bisphospho-D-glycerate; beta-D-Glucose 6-phosphate; Salicin; 2-(alpha-Hydroxyethyl)thiamine diphosphate; Arbutin; Arbutin 6-phosphate; Salicin 6-phosphate; Enzyme N6-(lipoyl)lysine; Enzyme N6-(dihydrolipoyl)lysine; [Dihydrolipoyllysine-residue acetyltransferase] S-acetyldihydrolipoyllysine

The pathway described above: Glycolysis / Gluconeogenesis - Dehalococcoides mccartyi VS
KEGG pathway dev00010
Class: Metabolism > Carbohydrate metabolism

Glycolysis is the process of converting glucose into pyruvate and generating small amounts of ATP (energy) and NADH (reducing power). It is a central pathway that produces important precursor metabolites: six-carbon compounds of glucose-6P and fructose-6P and three-carbon compounds of glycerone-P, glyceraldehyde-3P, glycerate-3P, phosphoenolpyruvate, and pyruvate. Acetyl-CoA, another important precursor metabolite, is produced by oxidative decarboxylation of pyruvate. When the enzyme genes of this pathway are examined in completely sequenced genomes, the reaction steps of three-carbon compounds from glycerone-P to pyruvate form a conserved core module, which is found in almost all organisms and which sometimes contains operon structures in bacterial genomes. Gluconeogenesis is a synthesis pathway of glucose from noncarbohydrate precursors. It is essentially a reversal of glycolysis with minor variations of alternative paths.

[Modules complete in this genome]
Pyruvate oxidation, pyruvate => acetyl-CoA (M00307)

[Related pathways]
Citrate cycle (TCA cycle); Pentose phosphate pathway; Starch and sucrose metabolism; Pyruvate metabolism; Propanoate metabolism; Carbon fixation by Calvin cycle
